# Glycolysis / Gluconeogenesis - Borreliella afzelii HLJ01
KEGG pathway bafh00010
Organism: Borreliella afzelii HLJ01 (Prokaryotes > Bacteria > Spirochaetota > Borreliella)
Projected from a reference pathway through KEGG orthologs, so not all of it need apply to this organism.
Class: Metabolism > Carbohydrate metabolism

Glycolysis is the process of converting glucose into pyruvate and generating small amounts of ATP (energy) and NADH (reducing power). It is a central pathway that produces important precursor metabolites: six-carbon compounds of glucose-6P and fructose-6P and three-carbon compounds of glycerone-P, glyceraldehyde-3P, glycerate-3P, phosphoenolpyruvate, and pyruvate. Acetyl-CoA, another important precursor metabolite, is produced by oxidative decarboxylation of pyruvate. When the enzyme genes of this pathway are examined in completely sequenced genomes, the reaction steps of three-carbon compounds from glycerone-P to pyruvate form a conserved core module, which is found in almost all organisms and which sometimes contains operon structures in bacterial genomes. Gluconeogenesis is a synthesis pathway of glucose from noncarbohydrate precursors. It is essentially a reversal of glycolysis with minor variations of alternative paths.

## Glycolysis, core module involving three-carbon compounds (module M00002, complete in this genome)
1) Glycerone phosphate <=> D-Glyceraldehyde 3-phosphate. D-Glyceraldehyde 3-phosphate <=> Glycerone phosphate (R01015, EC 5.3.1.1). Catalysed by triosephosphate isomerase (TIM): tpiA (BafHLJ01_0057).
2) D-Glyceraldehyde 3-phosphate <=> 3-Phospho-D-glyceroyl phosphate. D-Glyceraldehyde 3-phosphate + Orthophosphate + NAD+ <=> 3-Phospho-D-glyceroyl phosphate + NADH + H+ (R01061, EC 1.2.1.12). Catalysed by glyceraldehyde 3-phosphate dehydrogenase (phosphorylating): gap (BafHLJ01_0059).
3) 3-Phospho-D-glyceroyl phosphate <=> 3-Phospho-D-glycerate. ATP + 3-Phospho-D-glycerate <=> ADP + 3-Phospho-D-glyceroyl phosphate (R01512, EC 2.7.2.3). Catalysed by phosphoglycerate kinase: pgk (BafHLJ01_0058).
4) 3-Phospho-D-glycerate <=> 2-Phospho-D-glycerate. 2-Phospho-D-glycerate <=> 3-Phospho-D-glycerate (R01518, EC 5.4.2.11). Catalysed by 2,3-bisphosphoglycerate-dependent phosphoglycerate mutase: gpmA (BafHLJ01_0726).
5) 2-Phospho-D-glycerate <=> Phosphoenolpyruvate. 2-Phospho-D-glycerate <=> Phosphoenolpyruvate + H2O (R00658, EC 4.2.1.11). Catalysed by enolase 1/2/3: eno (BafHLJ01_0367).
6) Phosphoenolpyruvate => Pyruvate. ATP + Pyruvate <=> ADP + Phosphoenolpyruvate (R00200, EC 2.7.1.40). Catalysed by pyruvate kinase: pyk (BafHLJ01_0381).

## Glycolysis (Embden-Meyerhof pathway), glucose => pyruvate (module M00001, partly present)
1) alpha-D-Glucose => alpha-D-Glucose 6-phosphate. Reaction R01786 or R02189 or R09085. No gene is listed for this step.
2) alpha-D-Glucose 6-phosphate <=> D-Fructose 6-phosphate (R13199, EC 5.3.1.9). Catalysed by glucose-6-phosphate isomerase: pgi (BafHLJ01_0801).
3) D-Fructose 6-phosphate => D-Fructose 1,6-bisphosphate. ATP + D-Fructose 6-phosphate <=> ADP + D-Fructose 1,6-bisphosphate (R00756, EC 2.7.1.11). Catalysed by 6-phosphofructokinase 1: pfk (BafHLJ01_0798).
4) D-Fructose 1,6-bisphosphate <=> Glycerone phosphate + D-Glyceraldehyde 3-phosphate (R01068, EC 4.1.2.13). Catalysed by fructose-bisphosphate aldolase, class II: fba (BafHLJ01_0487).
5) Glycerone phosphate <=> D-Glyceraldehyde 3-phosphate. Reaction R01015 (tpiA), as in step 1 of module M00002.
6) D-Glyceraldehyde 3-phosphate <=> 3-Phospho-D-glyceroyl phosphate. Reaction R01061 (gap), as in step 2 of module M00002.
7) 3-Phospho-D-glyceroyl phosphate <=> 3-Phospho-D-glycerate. Reaction R01512 (pgk), as in step 3 of module M00002.
8) 3-Phospho-D-glycerate <=> 2-Phospho-D-glycerate. Reaction R01518 (gpmA), as in step 4 of module M00002.
9) 2-Phospho-D-glycerate <=> Phosphoenolpyruvate. Reaction R00658 (eno), as in step 5 of module M00002.
10) Phosphoenolpyruvate => Pyruvate. Reaction R00200 (pyk), as in step 6 of module M00002.

## Further reactions
alpha-D-Glucose 6-phosphate <=> beta-D-Glucose 6-phosphate (R02739, EC 5.3.1.9). Catalysed by glucose-6-phosphate isomerase: pgi.
alpha-D-Glucose 6-phosphate <=> beta-D-Fructose 6-phosphate (R02740, EC 5.3.1.9). Catalysed by glucose-6-phosphate isomerase: pgi.
D-Fructose 6-phosphate <=> D-Fructose 1,6-bisphosphate. Diphosphate + D-Fructose 6-phosphate <=> Orthophosphate + D-Fructose 1,6-bisphosphate (R00764, EC 2.7.1.90). Catalysed by diphosphate-dependent phosphofructokinase: pfpB (BafHLJ01_0022).
(S)-Lactate <=> Pyruvate. (S)-Lactate + NAD+ <=> Pyruvate + NADH + H+ (R00703, EC 1.1.1.27). Catalysed by L-lactate dehydrogenase: ldh (BafHLJ01_0090).
D-Glucose => alpha-D-Glucose 6-phosphate. Protein N(pi)-phospho-L-histidine + D-Glucose <=> Protein histidine + alpha-D-Glucose 6-phosphate (R02738, EC 2.7.1.199). Catalysed by sugar PTS system EIIA component: crr (BafHLJ01_0611); maltose/glucose PTS system EIICB component: ptsG (BafHLJ01_0712), malX-1 (BafHLJ01_0121).
Salicin => Salicin 6-phosphate. Protein N(pi)-phospho-L-histidine + Salicin <=> Protein histidine + Salicin 6-phosphate (R04394, EC 2.7.1.-). Catalysed by sugar PTS system EIIA component: crr.
Arbutin => Arbutin 6-phosphate. Protein N(pi)-phospho-L-histidine + Arbutin <=> Protein histidine + Arbutin 6-phosphate (R05132, EC 2.7.1.-). Catalysed by sugar PTS system EIIA component: crr.

## Modules complete in this genome
Glycolysis, core module involving three-carbon compounds (M00002)
